One subsystem of 1206458.0 (lanl/friendlyNets), a genome-scale metabolic model of Novosphingobium sp. MBES04: 7 reactions and 4 genes.
The model file names no subsystems; reactions are grouped by the subsystem or pathway that their identifiers have in BiGG, VMH, KEGG or MetaCyc, so a group may be only a fragment of its pathway.

1. 5-demethylubiquinone-8 methyltransferase, EC 2.1.1.64
   2-Octaprenyl-3-methyl-5-hydroxy-6-methoxy-1,4-benzoquinol + S-Adenosyl-L-methionine <-> S-Adenosyl-homocysteine + H+ + Ubiquinol-8  (cytosol)
   Genes: GAM03293.1

2. 2-Octaprenyl-6-methoxy-benzoquinol methylase, EC 2.1.1.201
   2-Octaprenyl-6-methoxy-1,4-benzoquinol + S-Adenosyl-L-methionine <-> 2-Octaprenyl3-methyl-6-methoxy- 1,4-benzoquinol + S-Adenosyl-homocysteine + H+  (cytosol)
   Genes: GAM03317.1

3. 2-octaprenyl-3-methyl-6-methoxy-1,4-benzoquinol hydroxylase, EC 1.14.-.-, 1.14.99.60
   O2 + 2-Octaprenyl3-methyl-6-methoxy- 1,4-benzoquinol + A(H2) -> H2O + 2-Octaprenyl-3-methyl-5-hydroxy-6-methoxy-1,4-benzoquinone + an oxidized electron carrier  (cytosol)

4. 5-demethylubiquinone-8 methyltransferase, EC 2.1.1.64
   S-Adenosyl-L-methionine + 2-Octaprenyl-3-methyl-5-hydroxy-6-methoxy-1,4-benzoquinone -> S-Adenosyl-homocysteine + H+ + Ubiquinol-8  (cytosol)

5. GTP 7,8-8,9-dihydrolase, EC 3.5.4.16
   H2O + GTP -> Formate + H+ + 7,8-Dihydroneopterin 3'-triphosphate  (cytosol)
   Genes: GAM06200.1 or GAM04167.1

6. 1,4-dihydroxy-2-naphthoate octaprenyltransferase, EC 2.5.1.74
   1-4-Dihydroxy-2-naphthoate + Farnesylfarnesylgeraniol -> CO2 + PPi + 2-Demethylmenaquinol 8  (cytosol)

7. 2-OCTAPRENYL-6-METHOXYPHENOL-HYDROX-RXN, EC 1.14.13.-
   NADPH + O2 + H+ + 2-Octaprenyl-6-methoxyphenol -> H2O + NADP + 2-Octaprenyl-6-methoxy-1,4-benzoquinol  (cytosol)

Subsystem: superpathway of chorismate metabolism